YL31 (AGStecher/OMM12-Resource): PWY2
Organism: Flavonifractor plautii
4 reactions and 1 gene.

- 2 H2O2 => 2 H2O + O2 in the cytosol. hydrogen-peroxide:hydrogen-peroxide oxidoreductase (EC 1.11.1.6, 1.11.1.21), encoded by QQR05369_1.
- H2O2 + Methanol => 2 H2O + Formaldehyde in the cytosol. methanol:hydrogen-peroxide oxidoreductase (EC 1.11.1.6, 1.11.1.21), encoded by QQR05369_1.
- 3 O2 + 2 3-Hydroxyanthranilate => 3 H2O2 + Cinnavalininate in the cytosol. Hydorogen-peroxide:hydrogen-peroxide oxidoreductase (EC 1.11.1.6), encoded by QQR05369_1.
- 4 O2 + 2 3-Hydroxyanthranilate => 2 H+ + 2 H2O2 + 2 O2- + Cinnavalininate in the cytosol. Hydorogen-peroxide:hydrogen-peroxide oxidoreductase (EC 1.11.1.6, 1.11.1.21), encoded by QQR05369_1.